Model Exported from COBRA Toolbox (emilpaulitz/PCM): Lightreactions (part 13 of 52)
Organism: an organism or community that the file does not name
1629 reactions and 110 genes.

- 2 H2O, water [chloroplast] + 4 H+, proton [chloroplast] + 4 Photon [chloroplast] + 2 Plastoquinone-9 [chloroplast] + 0.0101535 prot_G00236 [chloroplast] + 0.00851752 prot_G00247 [chloroplast] + 0.0043989 prot_G00294 [chloroplast] + 0.00585607 prot_G00357 [chloroplast] + 0.00411388 prot_G00602 [chloroplast] + 0.00354605 prot_G00645 [chloroplast] + 0.00334461 prot_G00899 [chloroplast] + 0.00721216 prot_G00996 [chloroplast] + 0.0106338 prot_G01424 [chloroplast] + 0.0115563 prot_G01681 [chloroplast] + 0.0033811 prot_G01701 [chloroplast] + 0.0170967 prot_G01712 [chloroplast] + 0.0266649 prot_G01737 [chloroplast] + 0.0144323 prot_P56761 [chloroplast] + 0.00342562 prot_P56779 [chloroplast] + 0.00150243 prot_P56781 [chloroplast] + 0.0025454 prot_P56782 [chloroplast] + 0.00239724 prot_P56790 [chloroplast] + 0.00163125 prot_P60129 [chloroplast] + 0.00139477 prot_P61839 [chloroplast] + 0.00161446 prot_P62095 [chloroplast] + 0.00152104 prot_P62100 [chloroplast] + 0.00138054 prot_P62109 [chloroplast] + 0.00172321 prot_P62113 [chloroplast] -> O2, oxygen [chloroplast] + 4 H+, proton [thylakoidLumen] + 2 Plastoquinol-9 [chloroplast]. photosystem II (EC 1.10.3.9), encoded by ATSah_0_CG10340 and ATSah_0_CG10660 and ATSah_0_CG10880 and ATSah_0_CG10890 and ATSah_0_1G15510 and ATSah_0_1G42560 and ATSah_0_1G60130 and ATSah_0_1G70900 and ATSah_0_2G15380 and ATSah_0_2G30860 and ATSah_0_3G30240 and ATSah_0_4G29200 and ATSah_0_5G64760 and AtCg00070 and AtCg00080 and AtCg00220 and AtCg00270 and AtCg00300 and AtCg00550 and AtCg00560 and AtCg00570 and AtCg00580 and AtCg00690 and AtCg00700.
- 2 H2O, water [chloroplast] + 4 H+, proton [chloroplast] + 4 Photon [chloroplast] + 2 Plastoquinone-9 [chloroplast] + 0.0101535 prot_G00236 [chloroplast] + 0.00851752 prot_G00247 [chloroplast] + 0.0043989 prot_G00294 [chloroplast] + 0.00585607 prot_G00357 [chloroplast] + 0.00411388 prot_G00602 [chloroplast] + 0.00354605 prot_G00645 [chloroplast] + 0.00334461 prot_G00899 [chloroplast] + 0.00721216 prot_G00996 [chloroplast] + 0.0106338 prot_G01424 [chloroplast] + 0.0266649 prot_G01623 [chloroplast] + 0.0170967 prot_G01637 [chloroplast] + 0.0115563 prot_G01681 [chloroplast] + 0.0033811 prot_G01701 [chloroplast] + 0.0144323 prot_P56761 [chloroplast] + 0.00342562 prot_P56779 [chloroplast] + 0.00150243 prot_P56781 [chloroplast] + 0.0025454 prot_P56782 [chloroplast] + 0.00239724 prot_P56790 [chloroplast] + 0.00163125 prot_P60129 [chloroplast] + 0.00139477 prot_P61839 [chloroplast] + 0.00161446 prot_P62095 [chloroplast] + 0.00152104 prot_P62100 [chloroplast] + 0.00138054 prot_P62109 [chloroplast] + 0.00172321 prot_P62113 [chloroplast] -> O2, oxygen [chloroplast] + 4 H+, proton [thylakoidLumen] + 2 Plastoquinol-9 [chloroplast]. photosystem II (EC 1.10.3.9), encoded by ATSah_0_CG10340 and ATSah_0_CG10560 and ATSah_0_CG10890 and ATSah_0_CG10980 and ATSah_0_1G15510 and ATSah_0_1G42560 and ATSah_0_1G60130 and ATSah_0_1G70900 and ATSah_0_2G15380 and ATSah_0_2G30860 and ATSah_0_3G30240 and ATSah_0_4G29200 and ATSah_0_5G64760 and AtCg00070 and AtCg00080 and AtCg00220 and AtCg00270 and AtCg00300 and AtCg00550 and AtCg00560 and AtCg00570 and AtCg00580 and AtCg00690 and AtCg00700.
- 2 H2O, water [chloroplast] + 4 H+, proton [chloroplast] + 4 Photon [chloroplast] + 2 Plastoquinone-9 [chloroplast] + 0.0101535 prot_G00236 [chloroplast] + 0.00851752 prot_G00247 [chloroplast] + 0.0043989 prot_G00294 [chloroplast] + 0.00585607 prot_G00357 [chloroplast] + 0.00411388 prot_G00602 [chloroplast] + 0.00354605 prot_G00645 [chloroplast] + 0.00334461 prot_G00899 [chloroplast] + 0.00721216 prot_G00996 [chloroplast] + 0.0106338 prot_G01424 [chloroplast] + 0.0033811 prot_G01591 [chloroplast] + 0.0266649 prot_G01623 [chloroplast] + 0.0115563 prot_G01681 [chloroplast] + 0.0170967 prot_G01712 [chloroplast] + 0.0144323 prot_P56761 [chloroplast] + 0.00342562 prot_P56779 [chloroplast] + 0.00150243 prot_P56781 [chloroplast] + 0.0025454 prot_P56782 [chloroplast] + 0.00239724 prot_P56790 [chloroplast] + 0.00163125 prot_P60129 [chloroplast] + 0.00139477 prot_P61839 [chloroplast] + 0.00161446 prot_P62095 [chloroplast] + 0.00152104 prot_P62100 [chloroplast] + 0.00138054 prot_P62109 [chloroplast] + 0.00172321 prot_P62113 [chloroplast] -> O2, oxygen [chloroplast] + 4 H+, proton [thylakoidLumen] + 2 Plastoquinol-9 [chloroplast]. photosystem II (EC 1.10.3.9), encoded by ATSah_0_CG10340 and ATSah_0_CG10560 and ATSah_0_CG10880 and ATSah_0_CG10990 and ATSah_0_1G15510 and ATSah_0_1G42560 and ATSah_0_1G60130 and ATSah_0_1G70900 and ATSah_0_2G15380 and ATSah_0_2G30860 and ATSah_0_3G30240 and ATSah_0_4G29200 and ATSah_0_5G64760 and AtCg00070 and AtCg00080 and AtCg00220 and AtCg00270 and AtCg00300 and AtCg00550 and AtCg00560 and AtCg00570 and AtCg00580 and AtCg00690 and AtCg00700.
- 2 H2O, water [chloroplast] + 4 H+, proton [chloroplast] + 4 Photon [chloroplast] + 2 Plastoquinone-9 [chloroplast] + 0.0101535 prot_G00236 [chloroplast] + 0.00851752 prot_G00247 [chloroplast] + 0.0043989 prot_G00294 [chloroplast] + 0.00585607 prot_G00357 [chloroplast] + 0.00411388 prot_G00602 [chloroplast] + 0.00354605 prot_G00645 [chloroplast] + 0.00334461 prot_G00899 [chloroplast] + 0.00721216 prot_G00996 [chloroplast] + 0.0106338 prot_G01424 [chloroplast] + 0.0170967 prot_G01606 [chloroplast] + 0.0118793 prot_G01662 [chloroplast] + 0.0033811 prot_G01701 [chloroplast] + 0.0266649 prot_G01722 [chloroplast] + 0.0144323 prot_P56761 [chloroplast] + 0.00342562 prot_P56779 [chloroplast] + 0.00150243 prot_P56781 [chloroplast] + 0.0025454 prot_P56782 [chloroplast] + 0.00239724 prot_P56790 [chloroplast] + 0.00163125 prot_P60129 [chloroplast] + 0.00139477 prot_P61839 [chloroplast] + 0.00161446 prot_P62095 [chloroplast] + 0.00152104 prot_P62100 [chloroplast] + 0.00138054 prot_P62109 [chloroplast] + 0.00172321 prot_P62113 [chloroplast] -> O2, oxygen [chloroplast] + 4 H+, proton [thylakoidLumen] + 2 Plastoquinol-9 [chloroplast]. photosystem II (EC 1.10.3.9), encoded by ATSah_0_CG10150 and ATSah_0_CG10620 and ATSah_0_CG10890 and ATSah_0_CG11090 and ATSah_0_1G15510 and ATSah_0_1G42560 and ATSah_0_1G60130 and ATSah_0_1G70900 and ATSah_0_2G15380 and ATSah_0_2G30860 and ATSah_0_3G30240 and ATSah_0_4G29200 and ATSah_0_5G64760 and AtCg00070 and AtCg00080 and AtCg00220 and AtCg00270 and AtCg00300 and AtCg00550 and AtCg00560 and AtCg00570 and AtCg00580 and AtCg00690 and AtCg00700.
- 2 H2O, water [chloroplast] + 4 H+, proton [chloroplast] + 4 Photon [chloroplast] + 2 Plastoquinone-9 [chloroplast] + 0.0101535 prot_G00236 [chloroplast] + 0.00851752 prot_G00247 [chloroplast] + 0.0043989 prot_G00294 [chloroplast] + 0.00585607 prot_G00357 [chloroplast] + 0.00411388 prot_G00602 [chloroplast] + 0.00354605 prot_G00645 [chloroplast] + 0.00334461 prot_G00899 [chloroplast] + 0.00721216 prot_G00996 [chloroplast] + 0.0106338 prot_G01424 [chloroplast] + 0.0170967 prot_G01606 [chloroplast] + 0.0033811 prot_G01673 [chloroplast] + 0.0118793 prot_G01693 [chloroplast] + 0.0266649 prot_G01722 [chloroplast] + 0.0144323 prot_P56761 [chloroplast] + 0.00342562 prot_P56779 [chloroplast] + 0.00150243 prot_P56781 [chloroplast] + 0.0025454 prot_P56782 [chloroplast] + 0.00239724 prot_P56790 [chloroplast] + 0.00163125 prot_P60129 [chloroplast] + 0.00139477 prot_P61839 [chloroplast] + 0.00161446 prot_P62095 [chloroplast] + 0.00152104 prot_P62100 [chloroplast] + 0.00138054 prot_P62109 [chloroplast] + 0.00172321 prot_P62113 [chloroplast] -> O2, oxygen [chloroplast] + 4 H+, proton [thylakoidLumen] + 2 Plastoquinol-9 [chloroplast]. photosystem II (EC 1.10.3.9), encoded by ATSah_0_CG10620 and ATSah_0_CG11090 and ATSah_0_CG11100 and ATSah_0_CG11420 and ATSah_0_1G15510 and ATSah_0_1G42560 and ATSah_0_1G60130 and ATSah_0_1G70900 and ATSah_0_2G15380 and ATSah_0_2G30860 and ATSah_0_3G30240 and ATSah_0_4G29200 and ATSah_0_5G64760 and AtCg00070 and AtCg00080 and AtCg00220 and AtCg00270 and AtCg00300 and AtCg00550 and AtCg00560 and AtCg00570 and AtCg00580 and AtCg00690 and AtCg00700.
- 2 H2O, water [chloroplast] + 4 H+, proton [chloroplast] + 4 Photon [chloroplast] + 2 Plastoquinone-9 [chloroplast] + 0.0101535 prot_G00236 [chloroplast] + 0.00851752 prot_G00247 [chloroplast] + 0.0043989 prot_G00294 [chloroplast] + 0.00585607 prot_G00357 [chloroplast] + 0.00411388 prot_G00602 [chloroplast] + 0.00354605 prot_G00645 [chloroplast] + 0.00334461 prot_G00899 [chloroplast] + 0.00721216 prot_G00996 [chloroplast] + 0.0106338 prot_G01424 [chloroplast] + 0.0118793 prot_G01662 [chloroplast] + 0.0033811 prot_G01673 [chloroplast] + 0.0170967 prot_G01712 [chloroplast] + 0.0266649 prot_G01722 [chloroplast] + 0.0144323 prot_P56761 [chloroplast] + 0.00342562 prot_P56779 [chloroplast] + 0.00150243 prot_P56781 [chloroplast] + 0.0025454 prot_P56782 [chloroplast] + 0.00239724 prot_P56790 [chloroplast] + 0.00163125 prot_P60129 [chloroplast] + 0.00139477 prot_P61839 [chloroplast] + 0.00161446 prot_P62095 [chloroplast] + 0.00152104 prot_P62100 [chloroplast] + 0.00138054 prot_P62109 [chloroplast] + 0.00172321 prot_P62113 [chloroplast] -> O2, oxygen [chloroplast] + 4 H+, proton [thylakoidLumen] + 2 Plastoquinol-9 [chloroplast]. photosystem II (EC 1.10.3.9), encoded by ATSah_0_CG10150 and ATSah_0_CG10620 and ATSah_0_CG10880 and ATSah_0_CG11100 and ATSah_0_1G15510 and ATSah_0_1G42560 and ATSah_0_1G60130 and ATSah_0_1G70900 and ATSah_0_2G15380 and ATSah_0_2G30860 and ATSah_0_3G30240 and ATSah_0_4G29200 and ATSah_0_5G64760 and AtCg00070 and AtCg00080 and AtCg00220 and AtCg00270 and AtCg00300 and AtCg00550 and AtCg00560 and AtCg00570 and AtCg00580 and AtCg00690 and AtCg00700.
- 2 H2O, water [chloroplast] + 4 H+, proton [chloroplast] + 4 Photon [chloroplast] + 2 Plastoquinone-9 [chloroplast] + 0.0101535 prot_G00236 [chloroplast] + 0.00851752 prot_G00247 [chloroplast] + 0.0043989 prot_G00294 [chloroplast] + 0.00585607 prot_G00357 [chloroplast] + 0.00411388 prot_G00602 [chloroplast] + 0.00354605 prot_G00645 [chloroplast] + 0.00334461 prot_G00899 [chloroplast] + 0.00721216 prot_G00996 [chloroplast] + 0.0106338 prot_G01424 [chloroplast] + 0.0170967 prot_G01606 [chloroplast] + 0.0033811 prot_G01673 [chloroplast] + 0.0115563 prot_G01681 [chloroplast] + 0.0266649 prot_G01748 [chloroplast] + 0.0144323 prot_P56761 [chloroplast] + 0.00342562 prot_P56779 [chloroplast] + 0.00150243 prot_P56781 [chloroplast] + 0.0025454 prot_P56782 [chloroplast] + 0.00239724 prot_P56790 [chloroplast] + 0.00163125 prot_P60129 [chloroplast] + 0.00139477 prot_P61839 [chloroplast] + 0.00161446 prot_P62095 [chloroplast] + 0.00152104 prot_P62100 [chloroplast] + 0.00138054 prot_P62109 [chloroplast] + 0.00172321 prot_P62113 [chloroplast] -> O2, oxygen [chloroplast] + 4 H+, proton [thylakoidLumen] + 2 Plastoquinol-9 [chloroplast]. photosystem II (EC 1.10.3.9), encoded by ATSah_0_CG10210 and ATSah_0_CG10340 and ATSah_0_CG11090 and ATSah_0_CG11100 and ATSah_0_1G15510 and ATSah_0_1G42560 and ATSah_0_1G60130 and ATSah_0_1G70900 and ATSah_0_2G15380 and ATSah_0_2G30860 and ATSah_0_3G30240 and ATSah_0_4G29200 and ATSah_0_5G64760 and AtCg00070 and AtCg00080 and AtCg00220 and AtCg00270 and AtCg00300 and AtCg00550 and AtCg00560 and AtCg00570 and AtCg00580 and AtCg00690 and AtCg00700.
- 2 H2O, water [chloroplast] + 4 H+, proton [chloroplast] + 4 Photon [chloroplast] + 2 Plastoquinone-9 [chloroplast] + 0.0101535 prot_G00236 [chloroplast] + 0.00851752 prot_G00247 [chloroplast] + 0.0043989 prot_G00294 [chloroplast] + 0.00585607 prot_G00357 [chloroplast] + 0.00411388 prot_G00602 [chloroplast] + 0.00354605 prot_G00645 [chloroplast] + 0.00334461 prot_G00899 [chloroplast] + 0.00721216 prot_G00996 [chloroplast] + 0.0106338 prot_G01424 [chloroplast] + 0.0033811 prot_G01591 [chloroplast] + 0.0170967 prot_G01637 [chloroplast] + 0.0118793 prot_G01662 [chloroplast] + 0.0266649 prot_G01722 [chloroplast] + 0.0144323 prot_P56761 [chloroplast] + 0.00342562 prot_P56779 [chloroplast] + 0.00150243 prot_P56781 [chloroplast] + 0.0025454 prot_P56782 [chloroplast] + 0.00239724 prot_P56790 [chloroplast] + 0.00163125 prot_P60129 [chloroplast] + 0.00139477 prot_P61839 [chloroplast] + 0.00161446 prot_P62095 [chloroplast] + 0.00152104 prot_P62100 [chloroplast] + 0.00138054 prot_P62109 [chloroplast] + 0.00172321 prot_P62113 [chloroplast] -> O2, oxygen [chloroplast] + 4 H+, proton [thylakoidLumen] + 2 Plastoquinol-9 [chloroplast]. photosystem II (EC 1.10.3.9), encoded by ATSah_0_CG10150 and ATSah_0_CG10620 and ATSah_0_CG10980 and ATSah_0_CG10990 and ATSah_0_1G15510 and ATSah_0_1G42560 and ATSah_0_1G60130 and ATSah_0_1G70900 and ATSah_0_2G15380 and ATSah_0_2G30860 and ATSah_0_3G30240 and ATSah_0_4G29200 and ATSah_0_5G64760 and AtCg00070 and AtCg00080 and AtCg00220 and AtCg00270 and AtCg00300 and AtCg00550 and AtCg00560 and AtCg00570 and AtCg00580 and AtCg00690 and AtCg00700.
- 2 H2O, water [chloroplast] + 4 H+, proton [chloroplast] + 4 Photon [chloroplast] + 2 Plastoquinone-9 [chloroplast] + 0.0101535 prot_G00236 [chloroplast] + 0.00851752 prot_G00247 [chloroplast] + 0.0043989 prot_G00294 [chloroplast] + 0.00585607 prot_G00357 [chloroplast] + 0.00411388 prot_G00602 [chloroplast] + 0.00354605 prot_G00645 [chloroplast] + 0.00334461 prot_G00899 [chloroplast] + 0.00721216 prot_G00996 [chloroplast] + 0.0106338 prot_G01424 [chloroplast] + 0.0033811 prot_G01591 [chloroplast] + 0.0170967 prot_G01606 [chloroplast] + 0.0118793 prot_G01704 [chloroplast] + 0.0266649 prot_G01722 [chloroplast] + 0.0144323 prot_P56761 [chloroplast] + 0.00342562 prot_P56779 [chloroplast] + 0.00150243 prot_P56781 [chloroplast] + 0.0025454 prot_P56782 [chloroplast] + 0.00239724 prot_P56790 [chloroplast] + 0.00163125 prot_P60129 [chloroplast] + 0.00139477 prot_P61839 [chloroplast] + 0.00161446 prot_P62095 [chloroplast] + 0.00152104 prot_P62100 [chloroplast] + 0.00138054 prot_P62109 [chloroplast] + 0.00172321 prot_P62113 [chloroplast] -> O2, oxygen [chloroplast] + 4 H+, proton [thylakoidLumen] + 2 Plastoquinol-9 [chloroplast]. photosystem II (EC 1.10.3.9), encoded by ATSah_0_CG10040 and ATSah_0_CG10620 and ATSah_0_CG10990 and ATSah_0_CG11090 and ATSah_0_1G15510 and ATSah_0_1G42560 and ATSah_0_1G60130 and ATSah_0_1G70900 and ATSah_0_2G15380 and ATSah_0_2G30860 and ATSah_0_3G30240 and ATSah_0_4G29200 and ATSah_0_5G64760 and AtCg00070 and AtCg00080 and AtCg00220 and AtCg00270 and AtCg00300 and AtCg00550 and AtCg00560 and AtCg00570 and AtCg00580 and AtCg00690 and AtCg00700.
- 2 H2O, water [chloroplast] + 4 H+, proton [chloroplast] + 4 Photon [chloroplast] + 2 Plastoquinone-9 [chloroplast] + 0.0101535 prot_G00236 [chloroplast] + 0.00851752 prot_G00247 [chloroplast] + 0.0043989 prot_G00294 [chloroplast] + 0.00585607 prot_G00357 [chloroplast] + 0.00411388 prot_G00602 [chloroplast] + 0.00354605 prot_G00645 [chloroplast] + 0.00334461 prot_G00899 [chloroplast] + 0.00721216 prot_G00996 [chloroplast] + 0.0106338 prot_G01424 [chloroplast] + 0.0170967 prot_G01637 [chloroplast] + 0.0033811 prot_G01673 [chloroplast] + 0.0118793 prot_G01704 [chloroplast] + 0.0266649 prot_G01722 [chloroplast] + 0.0144323 prot_P56761 [chloroplast] + 0.00342562 prot_P56779 [chloroplast] + 0.00150243 prot_P56781 [chloroplast] + 0.0025454 prot_P56782 [chloroplast] + 0.00239724 prot_P56790 [chloroplast] + 0.00163125 prot_P60129 [chloroplast] + 0.00139477 prot_P61839 [chloroplast] + 0.00161446 prot_P62095 [chloroplast] + 0.00152104 prot_P62100 [chloroplast] + 0.00138054 prot_P62109 [chloroplast] + 0.00172321 prot_P62113 [chloroplast] -> O2, oxygen [chloroplast] + 4 H+, proton [thylakoidLumen] + 2 Plastoquinol-9 [chloroplast]. photosystem II (EC 1.10.3.9), encoded by ATSah_0_CG10040 and ATSah_0_CG10620 and ATSah_0_CG10980 and ATSah_0_CG11100 and ATSah_0_1G15510 and ATSah_0_1G42560 and ATSah_0_1G60130 and ATSah_0_1G70900 and ATSah_0_2G15380 and ATSah_0_2G30860 and ATSah_0_3G30240 and ATSah_0_4G29200 and ATSah_0_5G64760 and AtCg00070 and AtCg00080 and AtCg00220 and AtCg00270 and AtCg00300 and AtCg00550 and AtCg00560 and AtCg00570 and AtCg00580 and AtCg00690 and AtCg00700.
- 2 H2O, water [chloroplast] + 4 H+, proton [chloroplast] + 4 Photon [chloroplast] + 2 Plastoquinone-9 [chloroplast] + 0.0101535 prot_G00236 [chloroplast] + 0.00851752 prot_G00247 [chloroplast] + 0.0043989 prot_G00294 [chloroplast] + 0.00585607 prot_G00357 [chloroplast] + 0.00411388 prot_G00602 [chloroplast] + 0.00354605 prot_G00645 [chloroplast] + 0.00334461 prot_G00899 [chloroplast] + 0.00721216 prot_G00996 [chloroplast] + 0.0106338 prot_G01424 [chloroplast] + 0.0115563 prot_G01681 [chloroplast] + 0.0033811 prot_G01701 [chloroplast] + 0.0170967 prot_G01712 [chloroplast] + 0.0266649 prot_G01722 [chloroplast] + 0.0144323 prot_P56761 [chloroplast] + 0.00342562 prot_P56779 [chloroplast] + 0.00150243 prot_P56781 [chloroplast] + 0.0025454 prot_P56782 [chloroplast] + 0.00239724 prot_P56790 [chloroplast] + 0.00163125 prot_P60129 [chloroplast] + 0.00139477 prot_P61839 [chloroplast] + 0.00161446 prot_P62095 [chloroplast] + 0.00152104 prot_P62100 [chloroplast] + 0.00138054 prot_P62109 [chloroplast] + 0.00172321 prot_P62113 [chloroplast] -> O2, oxygen [chloroplast] + 4 H+, proton [thylakoidLumen] + 2 Plastoquinol-9 [chloroplast]. photosystem II (EC 1.10.3.9), encoded by ATSah_0_CG10340 and ATSah_0_CG10620 and ATSah_0_CG10880 and ATSah_0_CG10890 and ATSah_0_1G15510 and ATSah_0_1G42560 and ATSah_0_1G60130 and ATSah_0_1G70900 and ATSah_0_2G15380 and ATSah_0_2G30860 and ATSah_0_3G30240 and ATSah_0_4G29200 and ATSah_0_5G64760 and AtCg00070 and AtCg00080 and AtCg00220 and AtCg00270 and AtCg00300 and AtCg00550 and AtCg00560 and AtCg00570 and AtCg00580 and AtCg00690 and AtCg00700.
- 2 H2O, water [chloroplast] + 4 H+, proton [chloroplast] + 4 Photon [chloroplast] + 2 Plastoquinone-9 [chloroplast] + 0.0101535 prot_G00236 [chloroplast] + 0.00851752 prot_G00247 [chloroplast] + 0.0043989 prot_G00294 [chloroplast] + 0.00585607 prot_G00357 [chloroplast] + 0.00411388 prot_G00602 [chloroplast] + 0.00354605 prot_G00645 [chloroplast] + 0.00334461 prot_G00899 [chloroplast] + 0.00721216 prot_G00996 [chloroplast] + 0.0106338 prot_G01424 [chloroplast] + 0.0266649 prot_G01579 [chloroplast] + 0.0033811 prot_G01591 [chloroplast] + 0.0170967 prot_G01606 [chloroplast] + 0.0118793 prot_G01662 [chloroplast] + 0.0144323 prot_P56761 [chloroplast] + 0.00342562 prot_P56779 [chloroplast] + 0.00150243 prot_P56781 [chloroplast] + 0.0025454 prot_P56782 [chloroplast] + 0.00239724 prot_P56790 [chloroplast] + 0.00163125 prot_P60129 [chloroplast] + 0.00139477 prot_P61839 [chloroplast] + 0.00161446 prot_P62095 [chloroplast] + 0.00152104 prot_P62100 [chloroplast] + 0.00138054 prot_P62109 [chloroplast] + 0.00172321 prot_P62113 [chloroplast] -> O2, oxygen [chloroplast] + 4 H+, proton [thylakoidLumen] + 2 Plastoquinol-9 [chloroplast]. photosystem II (EC 1.10.3.9), encoded by ATSah_0_CG10150 and ATSah_0_CG10480 and ATSah_0_CG10990 and ATSah_0_CG11090 and ATSah_0_1G15510 and ATSah_0_1G42560 and ATSah_0_1G60130 and ATSah_0_1G70900 and ATSah_0_2G15380 and ATSah_0_2G30860 and ATSah_0_3G30240 and ATSah_0_4G29200 and ATSah_0_5G64760 and AtCg00070 and AtCg00080 and AtCg00220 and AtCg00270 and AtCg00300 and AtCg00550 and AtCg00560 and AtCg00570 and AtCg00580 and AtCg00690 and AtCg00700.
- 2 H2O, water [chloroplast] + 4 H+, proton [chloroplast] + 4 Photon [chloroplast] + 2 Plastoquinone-9 [chloroplast] + 0.0101535 prot_G00236 [chloroplast] + 0.00851752 prot_G00247 [chloroplast] + 0.0043989 prot_G00294 [chloroplast] + 0.00585607 prot_G00357 [chloroplast] + 0.00411388 prot_G00602 [chloroplast] + 0.00354605 prot_G00645 [chloroplast] + 0.00334461 prot_G00899 [chloroplast] + 0.00721216 prot_G00996 [chloroplast] + 0.0106338 prot_G01424 [chloroplast] + 0.0266649 prot_G01579 [chloroplast] + 0.0170967 prot_G01637 [chloroplast] + 0.0118793 prot_G01662 [chloroplast] + 0.0033811 prot_G01673 [chloroplast] + 0.0144323 prot_P56761 [chloroplast] + 0.00342562 prot_P56779 [chloroplast] + 0.00150243 prot_P56781 [chloroplast] + 0.0025454 prot_P56782 [chloroplast] + 0.00239724 prot_P56790 [chloroplast] + 0.00163125 prot_P60129 [chloroplast] + 0.00139477 prot_P61839 [chloroplast] + 0.00161446 prot_P62095 [chloroplast] + 0.00152104 prot_P62100 [chloroplast] + 0.00138054 prot_P62109 [chloroplast] + 0.00172321 prot_P62113 [chloroplast] -> O2, oxygen [chloroplast] + 4 H+, proton [thylakoidLumen] + 2 Plastoquinol-9 [chloroplast]. photosystem II (EC 1.10.3.9), encoded by ATSah_0_CG10150 and ATSah_0_CG10480 and ATSah_0_CG10980 and ATSah_0_CG11100 and ATSah_0_1G15510 and ATSah_0_1G42560 and ATSah_0_1G60130 and ATSah_0_1G70900 and ATSah_0_2G15380 and ATSah_0_2G30860 and ATSah_0_3G30240 and ATSah_0_4G29200 and ATSah_0_5G64760 and AtCg00070 and AtCg00080 and AtCg00220 and AtCg00270 and AtCg00300 and AtCg00550 and AtCg00560 and AtCg00570 and AtCg00580 and AtCg00690 and AtCg00700.
- 2 H2O, water [chloroplast] + 4 H+, proton [chloroplast] + 4 Photon [chloroplast] + 2 Plastoquinone-9 [chloroplast] + 0.0101535 prot_G00236 [chloroplast] + 0.00851752 prot_G00247 [chloroplast] + 0.0043989 prot_G00294 [chloroplast] + 0.00585607 prot_G00357 [chloroplast] + 0.00411388 prot_G00602 [chloroplast] + 0.00354605 prot_G00645 [chloroplast] + 0.00334461 prot_G00899 [chloroplast] + 0.00721216 prot_G00996 [chloroplast] + 0.0106338 prot_G01424 [chloroplast] + 0.0266649 prot_G01579 [chloroplast] + 0.0170967 prot_G01606 [chloroplast] + 0.0033811 prot_G01673 [chloroplast] + 0.0118793 prot_G01704 [chloroplast] + 0.0144323 prot_P56761 [chloroplast] + 0.00342562 prot_P56779 [chloroplast] + 0.00150243 prot_P56781 [chloroplast] + 0.0025454 prot_P56782 [chloroplast] + 0.00239724 prot_P56790 [chloroplast] + 0.00163125 prot_P60129 [chloroplast] + 0.00139477 prot_P61839 [chloroplast] + 0.00161446 prot_P62095 [chloroplast] + 0.00152104 prot_P62100 [chloroplast] + 0.00138054 prot_P62109 [chloroplast] + 0.00172321 prot_P62113 [chloroplast] -> O2, oxygen [chloroplast] + 4 H+, proton [thylakoidLumen] + 2 Plastoquinol-9 [chloroplast]. photosystem II (EC 1.10.3.9), encoded by ATSah_0_CG10040 and ATSah_0_CG10480 and ATSah_0_CG11090 and ATSah_0_CG11100 and ATSah_0_1G15510 and ATSah_0_1G42560 and ATSah_0_1G60130 and ATSah_0_1G70900 and ATSah_0_2G15380 and ATSah_0_2G30860 and ATSah_0_3G30240 and ATSah_0_4G29200 and ATSah_0_5G64760 and AtCg00070 and AtCg00080 and AtCg00220 and AtCg00270 and AtCg00300 and AtCg00550 and AtCg00560 and AtCg00570 and AtCg00580 and AtCg00690 and AtCg00700.
- 2 H2O, water [chloroplast] + 4 H+, proton [chloroplast] + 4 Photon [chloroplast] + 2 Plastoquinone-9 [chloroplast] + 0.0101535 prot_G00236 [chloroplast] + 0.00851752 prot_G00247 [chloroplast] + 0.0043989 prot_G00294 [chloroplast] + 0.00585607 prot_G00357 [chloroplast] + 0.00411388 prot_G00602 [chloroplast] + 0.00354605 prot_G00645 [chloroplast] + 0.00334461 prot_G00899 [chloroplast] + 0.00721216 prot_G00996 [chloroplast] + 0.0106338 prot_G01424 [chloroplast] + 0.0266649 prot_G01579 [chloroplast] + 0.0170967 prot_G01637 [chloroplast] + 0.0115563 prot_G01681 [chloroplast] + 0.0033811 prot_G01701 [chloroplast] + 0.0144323 prot_P56761 [chloroplast] + 0.00342562 prot_P56779 [chloroplast] + 0.00150243 prot_P56781 [chloroplast] + 0.0025454 prot_P56782 [chloroplast] + 0.00239724 prot_P56790 [chloroplast] + 0.00163125 prot_P60129 [chloroplast] + 0.00139477 prot_P61839 [chloroplast] + 0.00161446 prot_P62095 [chloroplast] + 0.00152104 prot_P62100 [chloroplast] + 0.00138054 prot_P62109 [chloroplast] + 0.00172321 prot_P62113 [chloroplast] -> O2, oxygen [chloroplast] + 4 H+, proton [thylakoidLumen] + 2 Plastoquinol-9 [chloroplast]. photosystem II (EC 1.10.3.9), encoded by ATSah_0_CG10340 and ATSah_0_CG10480 and ATSah_0_CG10890 and ATSah_0_CG10980 and ATSah_0_1G15510 and ATSah_0_1G42560 and ATSah_0_1G60130 and ATSah_0_1G70900 and ATSah_0_2G15380 and ATSah_0_2G30860 and ATSah_0_3G30240 and ATSah_0_4G29200 and ATSah_0_5G64760 and AtCg00070 and AtCg00080 and AtCg00220 and AtCg00270 and AtCg00300 and AtCg00550 and AtCg00560 and AtCg00570 and AtCg00580 and AtCg00690 and AtCg00700.
- 2 H2O, water [chloroplast] + 4 H+, proton [chloroplast] + 4 Photon [chloroplast] + 2 Plastoquinone-9 [chloroplast] + 0.0101535 prot_G00236 [chloroplast] + 0.00851752 prot_G00247 [chloroplast] + 0.0043989 prot_G00294 [chloroplast] + 0.00585607 prot_G00357 [chloroplast] + 0.00411388 prot_G00602 [chloroplast] + 0.00354605 prot_G00645 [chloroplast] + 0.00334461 prot_G00899 [chloroplast] + 0.00721216 prot_G00996 [chloroplast] + 0.0106338 prot_G01424 [chloroplast] + 0.0170967 prot_G01606 [chloroplast] + 0.0033811 prot_G01701 [chloroplast] + 0.0118793 prot_G01719 [chloroplast] + 0.0266649 prot_G01722 [chloroplast] + 0.0144323 prot_P56761 [chloroplast] + 0.00342562 prot_P56779 [chloroplast] + 0.00150243 prot_P56781 [chloroplast] + 0.0025454 prot_P56782 [chloroplast] + 0.00239724 prot_P56790 [chloroplast] + 0.00163125 prot_P60129 [chloroplast] + 0.00139477 prot_P61839 [chloroplast] + 0.00161446 prot_P62095 [chloroplast] + 0.00152104 prot_P62100 [chloroplast] + 0.00138054 prot_P62109 [chloroplast] + 0.00172321 prot_P62113 [chloroplast] -> O2, oxygen [chloroplast] + 4 H+, proton [thylakoidLumen] + 2 Plastoquinol-9 [chloroplast]. photosystem II (EC 1.10.3.9), encoded by ATSah_0_CG10620 and ATSah_0_CG10890 and ATSah_0_CG11090 and ATSah_0_CG11620 and ATSah_0_1G15510 and ATSah_0_1G42560 and ATSah_0_1G60130 and ATSah_0_1G70900 and ATSah_0_2G15380 and ATSah_0_2G30860 and ATSah_0_3G30240 and ATSah_0_4G29200 and ATSah_0_5G64760 and AtCg00070 and AtCg00080 and AtCg00220 and AtCg00270 and AtCg00300 and AtCg00550 and AtCg00560 and AtCg00570 and AtCg00580 and AtCg00690 and AtCg00700.
- 2 H2O, water [chloroplast] + 4 H+, proton [chloroplast] + 4 Photon [chloroplast] + 2 Plastoquinone-9 [chloroplast] + 0.0101535 prot_G00236 [chloroplast] + 0.00851752 prot_G00247 [chloroplast] + 0.0043989 prot_G00294 [chloroplast] + 0.00585607 prot_G00357 [chloroplast] + 0.00411388 prot_G00602 [chloroplast] + 0.00354605 prot_G00645 [chloroplast] + 0.00334461 prot_G00899 [chloroplast] + 0.00721216 prot_G00996 [chloroplast] + 0.0106338 prot_G01424 [chloroplast] + 0.0266649 prot_G01579 [chloroplast] + 0.0033811 prot_G01591 [chloroplast] + 0.0115563 prot_G01681 [chloroplast] + 0.0170967 prot_G01712 [chloroplast] + 0.0144323 prot_P56761 [chloroplast] + 0.00342562 prot_P56779 [chloroplast] + 0.00150243 prot_P56781 [chloroplast] + 0.0025454 prot_P56782 [chloroplast] + 0.00239724 prot_P56790 [chloroplast] + 0.00163125 prot_P60129 [chloroplast] + 0.00139477 prot_P61839 [chloroplast] + 0.00161446 prot_P62095 [chloroplast] + 0.00152104 prot_P62100 [chloroplast] + 0.00138054 prot_P62109 [chloroplast] + 0.00172321 prot_P62113 [chloroplast] -> O2, oxygen [chloroplast] + 4 H+, proton [thylakoidLumen] + 2 Plastoquinol-9 [chloroplast]. photosystem II (EC 1.10.3.9), encoded by ATSah_0_CG10340 and ATSah_0_CG10480 and ATSah_0_CG10880 and ATSah_0_CG10990 and ATSah_0_1G15510 and ATSah_0_1G42560 and ATSah_0_1G60130 and ATSah_0_1G70900 and ATSah_0_2G15380 and ATSah_0_2G30860 and ATSah_0_3G30240 and ATSah_0_4G29200 and ATSah_0_5G64760 and AtCg00070 and AtCg00080 and AtCg00220 and AtCg00270 and AtCg00300 and AtCg00550 and AtCg00560 and AtCg00570 and AtCg00580 and AtCg00690 and AtCg00700.
- 2 H2O, water [chloroplast] + 4 H+, proton [chloroplast] + 4 Photon [chloroplast] + 2 Plastoquinone-9 [chloroplast] + 0.0101535 prot_G00236 [chloroplast] + 0.00851752 prot_G00247 [chloroplast] + 0.0043989 prot_G00294 [chloroplast] + 0.00585607 prot_G00357 [chloroplast] + 0.00411388 prot_G00602 [chloroplast] + 0.00354605 prot_G00645 [chloroplast] + 0.00334461 prot_G00899 [chloroplast] + 0.00721216 prot_G00996 [chloroplast] + 0.0106338 prot_G01424 [chloroplast] + 0.0170967 prot_G01606 [chloroplast] + 0.0266649 prot_G01623 [chloroplast] + 0.0118793 prot_G01662 [chloroplast] + 0.0033811 prot_G01701 [chloroplast] + 0.0144323 prot_P56761 [chloroplast] + 0.00342562 prot_P56779 [chloroplast] + 0.00150243 prot_P56781 [chloroplast] + 0.0025454 prot_P56782 [chloroplast] + 0.00239724 prot_P56790 [chloroplast] + 0.00163125 prot_P60129 [chloroplast] + 0.00139477 prot_P61839 [chloroplast] + 0.00161446 prot_P62095 [chloroplast] + 0.00152104 prot_P62100 [chloroplast] + 0.00138054 prot_P62109 [chloroplast] + 0.00172321 prot_P62113 [chloroplast] -> O2, oxygen [chloroplast] + 4 H+, proton [thylakoidLumen] + 2 Plastoquinol-9 [chloroplast]. photosystem II (EC 1.10.3.9), encoded by ATSah_0_CG10150 and ATSah_0_CG10560 and ATSah_0_CG10890 and ATSah_0_CG11090 and ATSah_0_1G15510 and ATSah_0_1G42560 and ATSah_0_1G60130 and ATSah_0_1G70900 and ATSah_0_2G15380 and ATSah_0_2G30860 and ATSah_0_3G30240 and ATSah_0_4G29200 and ATSah_0_5G64760 and AtCg00070 and AtCg00080 and AtCg00220 and AtCg00270 and AtCg00300 and AtCg00550 and AtCg00560 and AtCg00570 and AtCg00580 and AtCg00690 and AtCg00700.
- 2 H2O, water [chloroplast] + 4 H+, proton [chloroplast] + 4 Photon [chloroplast] + 2 Plastoquinone-9 [chloroplast] + 0.0101535 prot_G00236 [chloroplast] + 0.00851752 prot_G00247 [chloroplast] + 0.0043989 prot_G00294 [chloroplast] + 0.00585607 prot_G00357 [chloroplast] + 0.00411388 prot_G00602 [chloroplast] + 0.00354605 prot_G00645 [chloroplast] + 0.00334461 prot_G00899 [chloroplast] + 0.00721216 prot_G00996 [chloroplast] + 0.0106338 prot_G01424 [chloroplast] + 0.0266649 prot_G01623 [chloroplast] + 0.0118793 prot_G01662 [chloroplast] + 0.0033811 prot_G01673 [chloroplast] + 0.0170967 prot_G01712 [chloroplast] + 0.0144323 prot_P56761 [chloroplast] + 0.00342562 prot_P56779 [chloroplast] + 0.00150243 prot_P56781 [chloroplast] + 0.0025454 prot_P56782 [chloroplast] + 0.00239724 prot_P56790 [chloroplast] + 0.00163125 prot_P60129 [chloroplast] + 0.00139477 prot_P61839 [chloroplast] + 0.00161446 prot_P62095 [chloroplast] + 0.00152104 prot_P62100 [chloroplast] + 0.00138054 prot_P62109 [chloroplast] + 0.00172321 prot_P62113 [chloroplast] -> O2, oxygen [chloroplast] + 4 H+, proton [thylakoidLumen] + 2 Plastoquinol-9 [chloroplast]. photosystem II (EC 1.10.3.9), encoded by ATSah_0_CG10150 and ATSah_0_CG10560 and ATSah_0_CG10880 and ATSah_0_CG11100 and ATSah_0_1G15510 and ATSah_0_1G42560 and ATSah_0_1G60130 and ATSah_0_1G70900 and ATSah_0_2G15380 and ATSah_0_2G30860 and ATSah_0_3G30240 and ATSah_0_4G29200 and ATSah_0_5G64760 and AtCg00070 and AtCg00080 and AtCg00220 and AtCg00270 and AtCg00300 and AtCg00550 and AtCg00560 and AtCg00570 and AtCg00580 and AtCg00690 and AtCg00700.
- 2 H2O, water [chloroplast] + 4 H+, proton [chloroplast] + 4 Photon [chloroplast] + 2 Plastoquinone-9 [chloroplast] + 0.0101535 prot_G00236 [chloroplast] + 0.00851752 prot_G00247 [chloroplast] + 0.0043989 prot_G00294 [chloroplast] + 0.00585607 prot_G00357 [chloroplast] + 0.00411388 prot_G00602 [chloroplast] + 0.00354605 prot_G00645 [chloroplast] + 0.00334461 prot_G00899 [chloroplast] + 0.00721216 prot_G00996 [chloroplast] + 0.0106338 prot_G01424 [chloroplast] + 0.0170967 prot_G01637 [chloroplast] + 0.0118793 prot_G01662 [chloroplast] + 0.0033811 prot_G01701 [chloroplast] + 0.0266649 prot_G01737 [chloroplast] + 0.0144323 prot_P56761 [chloroplast] + 0.00342562 prot_P56779 [chloroplast] + 0.00150243 prot_P56781 [chloroplast] + 0.0025454 prot_P56782 [chloroplast] + 0.00239724 prot_P56790 [chloroplast] + 0.00163125 prot_P60129 [chloroplast] + 0.00139477 prot_P61839 [chloroplast] + 0.00161446 prot_P62095 [chloroplast] + 0.00152104 prot_P62100 [chloroplast] + 0.00138054 prot_P62109 [chloroplast] + 0.00172321 prot_P62113 [chloroplast] -> O2, oxygen [chloroplast] + 4 H+, proton [thylakoidLumen] + 2 Plastoquinol-9 [chloroplast]. photosystem II (EC 1.10.3.9), encoded by ATSah_0_CG10150 and ATSah_0_CG10660 and ATSah_0_CG10890 and ATSah_0_CG10980 and ATSah_0_1G15510 and ATSah_0_1G42560 and ATSah_0_1G60130 and ATSah_0_1G70900 and ATSah_0_2G15380 and ATSah_0_2G30860 and ATSah_0_3G30240 and ATSah_0_4G29200 and ATSah_0_5G64760 and AtCg00070 and AtCg00080 and AtCg00220 and AtCg00270 and AtCg00300 and AtCg00550 and AtCg00560 and AtCg00570 and AtCg00580 and AtCg00690 and AtCg00700.
- 2 H2O, water [chloroplast] + 4 H+, proton [chloroplast] + 4 Photon [chloroplast] + 2 Plastoquinone-9 [chloroplast] + 0.0101535 prot_G00236 [chloroplast] + 0.00851752 prot_G00247 [chloroplast] + 0.0043989 prot_G00294 [chloroplast] + 0.00585607 prot_G00357 [chloroplast] + 0.00411388 prot_G00602 [chloroplast] + 0.00354605 prot_G00645 [chloroplast] + 0.00334461 prot_G00899 [chloroplast] + 0.00721216 prot_G00996 [chloroplast] + 0.0106338 prot_G01424 [chloroplast] + 0.0033811 prot_G01591 [chloroplast] + 0.0118793 prot_G01662 [chloroplast] + 0.0170967 prot_G01712 [chloroplast] + 0.0266649 prot_G01737 [chloroplast] + 0.0144323 prot_P56761 [chloroplast] + 0.00342562 prot_P56779 [chloroplast] + 0.00150243 prot_P56781 [chloroplast] + 0.0025454 prot_P56782 [chloroplast] + 0.00239724 prot_P56790 [chloroplast] + 0.00163125 prot_P60129 [chloroplast] + 0.00139477 prot_P61839 [chloroplast] + 0.00161446 prot_P62095 [chloroplast] + 0.00152104 prot_P62100 [chloroplast] + 0.00138054 prot_P62109 [chloroplast] + 0.00172321 prot_P62113 [chloroplast] -> O2, oxygen [chloroplast] + 4 H+, proton [thylakoidLumen] + 2 Plastoquinol-9 [chloroplast]. photosystem II (EC 1.10.3.9), encoded by ATSah_0_CG10150 and ATSah_0_CG10660 and ATSah_0_CG10880 and ATSah_0_CG10990 and ATSah_0_1G15510 and ATSah_0_1G42560 and ATSah_0_1G60130 and ATSah_0_1G70900 and ATSah_0_2G15380 and ATSah_0_2G30860 and ATSah_0_3G30240 and ATSah_0_4G29200 and ATSah_0_5G64760 and AtCg00070 and AtCg00080 and AtCg00220 and AtCg00270 and AtCg00300 and AtCg00550 and AtCg00560 and AtCg00570 and AtCg00580 and AtCg00690 and AtCg00700.
- 2 H2O, water [chloroplast] + 4 H+, proton [chloroplast] + 4 Photon [chloroplast] + 2 Plastoquinone-9 [chloroplast] + 0.0101535 prot_G00236 [chloroplast] + 0.00851752 prot_G00247 [chloroplast] + 0.0043989 prot_G00294 [chloroplast] + 0.00585607 prot_G00357 [chloroplast] + 0.00411388 prot_G00602 [chloroplast] + 0.00354605 prot_G00645 [chloroplast] + 0.00334461 prot_G00899 [chloroplast] + 0.00721216 prot_G00996 [chloroplast] + 0.0106338 prot_G01424 [chloroplast] + 0.0033811 prot_G01591 [chloroplast] + 0.0266649 prot_G01623 [chloroplast] + 0.0170967 prot_G01637 [chloroplast] + 0.0118793 prot_G01662 [chloroplast] + 0.0144323 prot_P56761 [chloroplast] + 0.00342562 prot_P56779 [chloroplast] + 0.00150243 prot_P56781 [chloroplast] + 0.0025454 prot_P56782 [chloroplast] + 0.00239724 prot_P56790 [chloroplast] + 0.00163125 prot_P60129 [chloroplast] + 0.00139477 prot_P61839 [chloroplast] + 0.00161446 prot_P62095 [chloroplast] + 0.00152104 prot_P62100 [chloroplast] + 0.00138054 prot_P62109 [chloroplast] + 0.00172321 prot_P62113 [chloroplast] -> O2, oxygen [chloroplast] + 4 H+, proton [thylakoidLumen] + 2 Plastoquinol-9 [chloroplast]. photosystem II (EC 1.10.3.9), encoded by ATSah_0_CG10150 and ATSah_0_CG10560 and ATSah_0_CG10980 and ATSah_0_CG10990 and ATSah_0_1G15510 and ATSah_0_1G42560 and ATSah_0_1G60130 and ATSah_0_1G70900 and ATSah_0_2G15380 and ATSah_0_2G30860 and ATSah_0_3G30240 and ATSah_0_4G29200 and ATSah_0_5G64760 and AtCg00070 and AtCg00080 and AtCg00220 and AtCg00270 and AtCg00300 and AtCg00550 and AtCg00560 and AtCg00570 and AtCg00580 and AtCg00690 and AtCg00700.
- 2 H2O, water [chloroplast] + 4 H+, proton [chloroplast] + 4 Photon [chloroplast] + 2 Plastoquinone-9 [chloroplast] + 0.0101535 prot_G00236 [chloroplast] + 0.00851752 prot_G00247 [chloroplast] + 0.0043989 prot_G00294 [chloroplast] + 0.00585607 prot_G00357 [chloroplast] + 0.00411388 prot_G00602 [chloroplast] + 0.00354605 prot_G00645 [chloroplast] + 0.00334461 prot_G00899 [chloroplast] + 0.00721216 prot_G00996 [chloroplast] + 0.0106338 prot_G01424 [chloroplast] + 0.0170967 prot_G01606 [chloroplast] + 0.0033811 prot_G01701 [chloroplast] + 0.0118793 prot_G01704 [chloroplast] + 0.0266649 prot_G01737 [chloroplast] + 0.0144323 prot_P56761 [chloroplast] + 0.00342562 prot_P56779 [chloroplast] + 0.00150243 prot_P56781 [chloroplast] + 0.0025454 prot_P56782 [chloroplast] + 0.00239724 prot_P56790 [chloroplast] + 0.00163125 prot_P60129 [chloroplast] + 0.00139477 prot_P61839 [chloroplast] + 0.00161446 prot_P62095 [chloroplast] + 0.00152104 prot_P62100 [chloroplast] + 0.00138054 prot_P62109 [chloroplast] + 0.00172321 prot_P62113 [chloroplast] -> O2, oxygen [chloroplast] + 4 H+, proton [thylakoidLumen] + 2 Plastoquinol-9 [chloroplast]. photosystem II (EC 1.10.3.9), encoded by ATSah_0_CG10040 and ATSah_0_CG10660 and ATSah_0_CG10890 and ATSah_0_CG11090 and ATSah_0_1G15510 and ATSah_0_1G42560 and ATSah_0_1G60130 and ATSah_0_1G70900 and ATSah_0_2G15380 and ATSah_0_2G30860 and ATSah_0_3G30240 and ATSah_0_4G29200 and ATSah_0_5G64760 and AtCg00070 and AtCg00080 and AtCg00220 and AtCg00270 and AtCg00300 and AtCg00550 and AtCg00560 and AtCg00570 and AtCg00580 and AtCg00690 and AtCg00700.